Path2Models BMID000000142100: Glycerophospholipid metabolism
Organism: Chlamydia psittaci C19/98
9 reactions and 10 genes.
The model assigns no subsystems; reactions are grouped by the KEGG pathway of their KEGG reaction, so a group may be only a fragment of its pathway. Arrows are two-way because the pipeline did not curate directions.

reaction | equation | compartment | EC | gene rule | PMID
MNXR58187_i: CDP-diacylglycerol:L-serine 3-phosphatidyltransferase | H(+) + CMP + 3-sn-phosphatidyl-L-serine ⇌ a CDP-diacylglycerol + L-serine | intracellular | 2.7.8.8 | CPS0C_0846 | -
MNXR5890_i: CTP:phosphatidate cytidyltransferase | H(+) + diphosphate(3-) + a CDP-diacylglycerol ⇌ H(+) + a 1,2-diacylglycerol-3-phosphate + CTP(3-) | intracellular | 2.7.7.41 | CPS0C_0200 | -
MNXR7806_i: acyl-CoA:1-acyl-sn-glycerol-3-phosphate 2-O-acyltransferase | a 1,2-diacylglycerol-3-phosphate + CoA ⇌ 1-acyl-sn-glycerol 3-phosphate + acyl-CoA | intracellular | 2.3.1.51 | CPS0C_0198 or CPS0C_0912 | -
MNXR6027_i: acyl-CoA:sn-glycerol-3-phosphate 1-O-acyltransferase | CoA + 1-acyl-sn-glycerol 3-phosphate ⇌ acyl-CoA + sn-glycerol 3-phosphate(2-) | intracellular | 2.3.1.15 | CPS0C_0875 or CPS0C_0879 | -
MNXR2438_i: sn-Glycerol-3-phosphate:NAD+ 2-oxidoreductase | H(+) + NADH(2-) + glycerone phosphate ⇌ sn-glycerol 3-phosphate(2-) + NAD(+) | intracellular | 1.1.1.261, 1.1.1.8, 1.1.1.94 | CPS0C_0984 | -
MNXR2439_i: sn-Glycerol-3-phosphate:NADP+ 2-oxidoreductase | H(+) + NADPH + glycerone phosphate ⇌ NADP(+) + sn-glycerol 3-phosphate(2-) | intracellular | 1.1.1.261, 1.1.1.94 | CPS0C_0984 | -
MNXR1099_i: CDP-diacylglycerol:sn-glycerol-3-phosphate 3-phosphatidyltransferase | H(+) + CMP + 3-(3-sn-phosphatidyl)-sn-glycerol 1-phosphate ⇌ a CDP-diacylglycerol + sn-glycerol 3-phosphate(2-) | intracellular | 2.7.8.5 | CPS0C_0143 or CPS0C_0892 | -
MNXR57369_i: L-1-phosphatidylethanolamine:L-serine phosphatidyltransferase | ethanolamine + 3-sn-phosphatidyl-L-serine ⇌ sn-glycero-3-phosphoethanolamine zwitterion + L-serine | intracellular | 2.7.8.29 | CPS0C_1001 | -
MNXR56304_i: Phsophatidyl-L-serine carboxy-lyase | H(+) + 3-sn-phosphatidyl-L-serine ⇌ CO(2) + sn-glycero-3-phosphoethanolamine zwitterion | intracellular | 4.1.1.65 | CPS0C_1001 | -